Fatty Acid Degradation in an organism or community that the file does not name
Subsystem of 1124_or_mb1_mdr_rdr_dp_mb2_lib_bz_fix (JorgeAEP/JorgeEspejel_MasterThesis), a genome-scale metabolic model of an organism or community that the file does not name. It holds 6 reactions and 4 genes.
The model file names no subsystems; reactions are grouped by the subsystem or pathway that their identifiers have in BiGG, VMH, KEGG or MetaCyc, so a group may be only a fragment of its pathway.

1. Acyl-CoA dehydrogenase (butanoyl-CoA), EC 1.3.1.44, 1.3.1.9, 1.3.99.2
   Crotonoyl-CoA + H+ + NADH -> Butanoyl-CoA + NAD+  (cytosol)
   Genes: NDLJNA_01291 or NDLJNA_02831 or NDLJNA_03598

2. Acyl-CoA dehydrogenase (hexanoyl-CoA), EC 1.3.1.44
   H+ + Trans-Hex-2-enoyl-CoA + NADH <-> Hexanoyl-CoA (n-C6:0CoA) + NAD+  (cytosol)
   Genes: NDLJNA_02831

3. Acyl-CoA dehydrogenase (octanoyl-CoA), EC 1.3.99.3
   NAD+ + Octanoyl-CoA (n-C8:0CoA) <-> H+ + NADH + Trans-Oct-2-enoyl-CoA  (cytosol)
   Genes: NDLJNA_02831

4. Acyl-CoA dehydrogenase (tetradecanoyl-CoA), EC 1.3.99.3
   NAD+ + Tetradecanoyl-CoA (n-C14:0CoA) <-> H+ + NADH + Trans-Tetradec-2-enoyl-CoA  (cytosol)
   Genes: NDLJNA_02831

5. 3 hydroxyacyl CoA dehydratase  3 hydroxybutanoyl CoA
   (S)-3-Hydroxybutanoyl-CoA <-> (R)-3-Hydroxybutyryl-CoA  (cytosol)

6. HBCH
   (S)-3-Hydroxybutanoyl-CoA + 4 H+ -> Crotonyl-CoA + H2O  (cytosol)
   Genes: NDLJNA_02330